# Cardiolipin Biosynthesis CL(16:1(9Z)/14:0/20:3(11Z,14Z,17Z)/20:3(11Z,14Z,17Z)) (SMP0209458)

Organism: Homo sapiens
Category: Metabolite Pathway / Metabolic

## Summary
Cardiolipin (CL) is an important component of the inner mitochondrial membrane where it constitutes about 20% of the total lipid composition. It is essential for the optimal function of numerous enzymes that are involved in mitochondrial energy metabolism (Wikipedia). Cardiolipin biosynthesis occurs mainly in the mitochondria, but there also exists an alternative synthesis route for CDP-diacylglycerol that takes place in the endoplasmic reticulum. This second route may supplement this pathway. All membrane-localized enzymes are coloured dark green in the image. First, dihydroxyacetone phosphate (or glycerone phosphate) from glycolysis is used by the cytosolic enzyme glycerol-3-phosphate dehydrogenase [NAD(+)] to synthesize sn-glycerol 3-phosphate. Second, the mitochondrial outer membrane enzyme glycerol-3-phosphate acyltransferase esterifies an acyl-group to the sn-1 position of sn-glycerol 3-phosphate to form 1-acyl-sn-glycerol 3-phosphate (lysophosphatidic acid or LPA). Third, the enzyme 1-acyl-sn-glycerol-3-phosphate acyltransferase converts LPA into phosphatidic acid (PA or 1,2-diacyl-sn-glycerol 3-phosphate) by esterifying an acyl-group to the sn-2 position of the glycerol backbone. PA is then transferred to the inner mitochondrial membrane to continue cardiolipin synthesis. Fourth, magnesium-dependent phosphatidate cytidylyltransferase catalyzes the conversion of PA into CDP-diacylglycerol. Fifth, CDP-diacylglycerol--glycerol-3-phosphate 3-phosphatidyltransferase synthesizes phosphatidylglycerophosphate (PGP). Sixth, phosphatidylglycerophosphatase and protein-tyrosine phosphatase dephosphorylates PGP to form phosphatidylglycerol (PG). Last, cardiolipin synthase catalyzes the synthesis of cardiolipin by transferring a phosphatidyl group from a second CDP-diacylglycerol to PG. It requires a divalent metal cation cofactor.

## Proteins
Glycerol-3-phosphate dehydrogenase [NAD(+)], cytoplasmic (GPD1, P21695); 1-Acyl-sn-glycerol-3-phosphate acyltransferase epsilon (AGPAT5, Q9NUQ2); Phosphatidate cytidylyltransferase 2 (CDS2, O95674); CDP-diacylglycerol--glycerol-3-phosphate 3-phosphatidyltransferase, mitochondrial (PGS1, Q32NB8); Phosphatidylglycerophosphatase and protein-tyrosine phosphatase 1 (PTPMT1, Q8WUK0); Cardiolipin synthase (CRLS1, Q9UJA2); Glycerol-3-phosphate acyltransferase

## Genes in the diagram
GPAM

## Metabolites
CDP-DG(16:1(9Z)/14:0); Coenzyme A; Cytidine monophosphate; Cytidine triphosphate; Dihydroxyacetone phosphate; Glycerol 3-phosphate; Hydrogen Ion; LysoPA(16:1(9Z)/0:0); NAD; NADH; PA(16:1(9Z)/14:0); PG(16:0/16:0); PGP(16:1(9Z)/14:0); Phosphate; Pyrophosphate; Tetradecanoyl-CoA ; Water

## Reactions among these elements
1. Dihydroxyacetone phosphate + NADH => Glycerol 3-phosphate + NAD; catalyst: Glycerol-3-phosphate dehydrogenase [NAD(+)], cytoplasmic (GPD1)

## References
PMID 16678169, PMID 21173190, PMID 22409430, PMID 18238778, PMID 16460752, PMID 24549054, PMID 7772607, PMID 14702039, PMID 17974005